Pathway: Nucleotide metabolism - Providencia vermicola
KEGG pathway pvc01232
Organism: Providencia vermicola (Prokaryotes > Bacteria > Enterobacteria > Providencia)
The steps and any description are KEGG's general ones. This genome's genes are matched to them by orthology.
Class: Pathway map

[Deoxyribonucleotide biosynthesis, ADP/GDP/CDP/UDP => dATP/dGTP/dCTP/dUTP (module M00053, complete in this genome)]
1) ADP => dADP. dADP + Thioredoxin disulfide + H2O <=> Thioredoxin + ADP (R02017, EC 1.17.4.1). Catalysed by ribonucleoside-diphosphate reductase alpha chain: nrdA (G3341_08240), nrdE (G3341_15335); ribonucleoside-diphosphate reductase beta chain: nrdB (G3341_08235), nrdF (G3341_15340).
2) dADP <=> dATP. ATP + dADP <=> ADP + dATP (R01137, EC 2.7.4.6). Catalysed by nucleoside-diphosphate kinase: ndk (G3341_07360).
3) New starting compound: GDP => dGDP. dGDP + Thioredoxin disulfide + H2O <=> GDP + Thioredoxin (R02019, EC 1.17.4.1). Catalysed by ribonucleoside-diphosphate reductase alpha chain: nrdA, nrdE; ribonucleoside-diphosphate reductase beta chain: nrdB, nrdF.
4) dGDP <=> dGTP. ATP + dGDP <=> ADP + dGTP (R01857, EC 2.7.4.6). Catalysed by nucleoside-diphosphate kinase: ndk.
5) New starting compound: CDP => dCDP. dCDP + Thioredoxin disulfide + H2O <=> Thioredoxin + CDP (R02024, EC 1.17.4.1). Catalysed by ribonucleoside-diphosphate reductase alpha chain: nrdA, nrdE; ribonucleoside-diphosphate reductase beta chain: nrdB, nrdF.
6) dCDP <=> dCTP. ATP + dCDP <=> ADP + dCTP (R02326, EC 2.7.4.6). Catalysed by nucleoside-diphosphate kinase: ndk.
7) New starting compound: UDP <=> dUDP. dUDP + Thioredoxin disulfide + H2O <=> Thioredoxin + UDP (R02018, EC 1.17.4.1). Catalysed by ribonucleoside-diphosphate reductase alpha chain: nrdA, nrdE; ribonucleoside-diphosphate reductase beta chain: nrdB, nrdF.
8) dUDP <=> dUTP. ATP + dUDP <=> ADP + dUTP (R02331, EC 2.7.4.6). Catalysed by nucleoside-diphosphate kinase: ndk.

[Pyrimidine deoxyribonucleotide biosynthesis, UDP => dTTP (module M00938, complete in this genome)]
1) UDP <=> dUDP. Reaction R02018 (nrdA, nrdE, nrdB, nrdF), as in step 7 of module M00053.
2) dUDP <=> dUTP. Reaction R02331 (ndk), as in step 8 of module M00053.
3) dUTP => dUMP. dUTP + H2O <=> dUMP + Diphosphate (R02100, EC 3.6.1.23). Catalysed by dUTP diphosphatase: dut (G3341_19275).
4) dUMP => dTMP. dUMP + 5,10-Methylenetetrahydrofolate <=> Dihydrofolate + dTMP (R02101, EC 2.1.1.45). Catalysed by thymidylate synthase: G3341_15770.
5) dTMP => dTDP. ATP + dTMP <=> ADP + dTDP (R02094, EC 2.7.4.9). Catalysed by dTMP kinase: G3341_08950.
6) dTDP <=> dTTP. ATP + dTDP <=> ADP + dTTP (R02093, EC 2.7.4.6). Catalysed by nucleoside-diphosphate kinase: ndk.

[Guanine ribonucleotide biosynthesis, IMP => GDP,GTP (module M00050, complete in this genome)]
1) IMP => Xanthosine 5'-phosphate. IMP + NAD+ + H2O <=> Xanthosine 5'-phosphate + NADH + H+ (R01130, EC 1.1.1.205). Catalysed by IMP dehydrogenase: guaB (G3341_09505).
2) Xanthosine 5'-phosphate => GMP. ATP + Xanthosine 5'-phosphate + Ammonia <=> AMP + Diphosphate + GMP (R01230, EC 6.3.5.2). Catalysed by GMP synthase (glutamine-hydrolysing): guaA (G3341_09510). Alternatively: ATP + Xanthosine 5'-phosphate + L-Glutamine + H2O <=> AMP + Diphosphate + GMP + L-Glutamate (R01231, EC 6.3.5.2). Catalysed by GMP synthase (glutamine-hydrolysing): guaA.
3) GMP <=> GDP. ATP + GMP <=> ADP + GDP (R00332, EC 2.7.4.8). Catalysed by guanylate kinase: gmk (G3341_01310).
4) GDP <=> GTP. ATP + GDP <=> ADP + GTP (R00330, EC 2.7.4.6). Catalysed by nucleoside-diphosphate kinase: ndk.

[Pyrimidine ribonucleotide biosynthesis, UMP => UDP/UTP,CDP/CTP (module M00052, complete in this genome)]
1) UMP <=> UDP. ATP + UMP <=> ADP + UDP (R00158, EC 2.7.4.22). Catalysed by uridylate kinase: pyrH (G3341_15590).
2) UDP <=> UTP. ATP + UDP <=> ADP + UTP (R00156, EC 2.7.4.6). Catalysed by nucleoside-diphosphate kinase: ndk.
3) UTP => CTP. ATP + UTP + Ammonia <=> ADP + Orthophosphate + CTP (R00571, EC 6.3.4.2). Catalysed by CTP synthase: pyrG (G3341_05180). Alternatively: ATP + UTP + L-Glutamine + H2O <=> ADP + Orthophosphate + CTP + L-Glutamate (R00573, EC 6.3.4.2). Catalysed by CTP synthase: pyrG.
4) CTP <=> CDP. ATP + CDP <=> ADP + CTP (R00570, EC 2.7.4.6). Catalysed by nucleoside-diphosphate kinase: ndk.

[Adenine ribonucleotide biosynthesis, IMP => ADP,ATP (module M00049, complete in this genome)]
1) IMP => N6-(1,2-Dicarboxyethyl)-AMP. GTP + IMP + L-Aspartate <=> GDP + Orthophosphate + N6-(1,2-Dicarboxyethyl)-AMP (R01135, EC 6.3.4.4). Catalysed by adenylosuccinate synthase: G3341_05785, G3341_17975.
2) N6-(1,2-Dicarboxyethyl)-AMP => AMP. N6-(1,2-Dicarboxyethyl)-AMP <=> Fumarate + AMP (R01083, EC 4.3.2.2). Catalysed by adenylosuccinate lyase: G3341_00545, purB (G3341_09065).
3) AMP <=> ADP. ATP + AMP <=> 2 ADP (R00127, EC 2.7.4.3). Catalysed by adenylate kinase: adk (G3341_05265).
4) ADP <=> ATP. ATP + NDP <=> ADP + Nucleoside triphosphate (R00331, EC 2.7.4.6). Catalysed by nucleoside-diphosphate kinase: ndk.

[Adenine ribonucleotide degradation, AMP => Urate (module M00958, partly present)]
1) AMP => IMP. Reaction R00181. No gene is listed for this step.
2) IMP => Inosine. IMP + H2O <=> Inosine + Orthophosphate (R01126, EC 3.1.3.5). Catalysed by 5'/3'-nucleotidase: surE (G3341_04635); 5'-nucleotidase / UDP-sugar diphosphatase: G3341_05295.
3) From the substrate of step 1: AMP => Adenosine. AMP + H2O <=> Adenosine + Orthophosphate (R00183, EC 3.1.3.5). Catalysed by 5'/3'-nucleotidase: surE; 5'-nucleotidase / UDP-sugar diphosphatase: G3341_05295.
4) Adenosine => Inosine. Adenosine + H2O <=> Inosine + Ammonia (R01560, EC 3.5.4.4). Catalysed by adenosine deaminase: add (G3341_10130); purine-nucleoside/S-methyl-5'-thioadenosine phosphorylase / adenosine deaminase: pgeF (G3341_04480).
5) Inosine <=> Hypoxanthine. Inosine + Orthophosphate <=> Hypoxanthine + alpha-D-Ribose 1-phosphate (R01863, EC 2.4.2.1). Catalysed by purine-nucleoside phosphorylase: G3341_19330; purine-nucleoside phosphorylase: deoD (G3341_02990); purine-nucleoside/S-methyl-5'-thioadenosine phosphorylase / adenosine deaminase: pgeF.
6) Hypoxanthine => Xanthine. Reaction R01768 or R01769. No gene is listed for this step.
7) Xanthine => Urate. Reaction R02103 or R02107. No gene is listed for this step.

[Guanine ribonucleotide degradation, GMP => Urate (module M00959, partly present)]
1) GMP => Guanosine. GMP + H2O <=> Guanosine + Orthophosphate (R01227, EC 3.1.3.5). Catalysed by 5'/3'-nucleotidase: surE; 5'-nucleotidase / UDP-sugar diphosphatase: G3341_05295.
2) Guanosine <=> Guanine. Guanosine + Orthophosphate <=> Guanine + alpha-D-Ribose 1-phosphate (R02147, EC 2.4.2.1). Catalysed by purine-nucleoside phosphorylase: G3341_19330; purine-nucleoside phosphorylase: deoD; purine-nucleoside/S-methyl-5'-thioadenosine phosphorylase / adenosine deaminase: pgeF.
3) Guanine => Xanthine. Guanine + H2O <=> Xanthine + Ammonia (R01676, EC 3.5.4.3). Catalysed by guanine deaminase: G3341_03775.
4) Xanthine => Urate. Reaction R02103 or R02107. No gene is listed for this step.

[Further reactions]
  AMP => Adenine. AMP + H2O <=> Adenine + D-Ribose 5-phosphate (R00182, EC 3.2.2.4). Catalysed by AMP nucleosidase: G3341_10660; pyrimidine/purine-5'-nucleotide nucleosidase: G3341_15655.
  Adenine <=> AMP. AMP + Diphosphate <=> Adenine + 5-Phospho-alpha-D-ribose 1-diphosphate (R00190, EC 2.4.2.7). Catalysed by adenine phosphoribosyltransferase: apt (G3341_05240).
  Adenine => Hypoxanthine. Adenine + H2O <=> Hypoxanthine + Ammonia (R01244, EC 3.5.4.2). Catalysed by adenine deaminase: G3341_04765.
  Hypoxanthine => IMP. IMP + Diphosphate <=> Hypoxanthine + 5-Phospho-alpha-D-ribose 1-diphosphate (R01132, EC 2.4.2.8). Catalysed by hypoxanthine phosphoribosyltransferase: hpt (G3341_05010).
  dGTP => Deoxyguanosine. dGTP + H2O <=> Deoxyguanosine + Triphosphate (R01856, EC 3.1.5.1). Catalysed by dGTPase: dgt (G3341_05155).
  dGMP => Deoxyguanosine. dGMP + H2O <=> Deoxyguanosine + Orthophosphate (R01968, EC 3.1.3.5, 3.1.3.89). Catalysed by 5'/3'-nucleotidase: surE; 5'-deoxynucleotidase: yfbR (G3341_08085); 5'-nucleotidase / UDP-sugar diphosphatase: G3341_05295.
  Deoxyguanosine <=> Guanine. Deoxyguanosine + Orthophosphate <=> Guanine + 2-Deoxy-D-ribose 1-phosphate (R01969, EC 2.4.2.1). Catalysed by purine-nucleoside phosphorylase: G3341_19330; purine-nucleoside phosphorylase: deoD.
  Guanine => GMP. GMP + Diphosphate <=> Guanine + 5-Phospho-alpha-D-ribose 1-diphosphate (R01229, EC 2.4.2.22, 2.4.2.8). Catalysed by hypoxanthine phosphoribosyltransferase: hpt; xanthine phosphoribosyltransferase: gpt (G3341_04320).
  dGMP <=> dGDP. ATP + dGMP <=> ADP + dGDP (R02090, EC 2.7.4.8). Catalysed by guanylate kinase: gmk.
  CMP => Cytosine. CMP + H2O <=> Cytosine + D-Ribose 5-phosphate (R00510, EC 3.2.2.10). Catalysed by pyrimidine/purine-5'-nucleotide nucleosidase: G3341_15655.
  Uracil => UMP. UMP + Diphosphate <=> Uracil + 5-Phospho-alpha-D-ribose 1-diphosphate (R00966, EC 2.4.2.9). Catalysed by uracil phosphoribosyltransferase: upp (G3341_09330).
  UMP => Uridine. UMP + H2O <=> Uridine + Orthophosphate (R00963, EC 3.1.3.5). Catalysed by 5'/3'-nucleotidase: surE; 5'-nucleotidase / UDP-sugar diphosphatase: G3341_05295.
  Uridine => UMP. ATP + Uridine <=> ADP + UMP (R00964, EC 2.7.1.48). Catalysed by uridine kinase: udk (G3341_14560).
  UMP => Uracil. UMP + H2O <=> Uracil + D-Ribose 5-phosphate (R12955, EC 3.2.2.10). Catalysed by pyrimidine/purine-5'-nucleotide nucleosidase: G3341_15655.
  Uridine => UMP. GTP + Uridine <=> GDP + UMP (R00968, EC 2.7.1.48). Catalysed by uridine kinase: udk.
  Uridine => Uracil. Uridine + H2O <=> Uracil + D-Ribose (R01080, EC 3.2.2.3). Catalysed by inosine/uridine nucleosidase: G3341_02765.
  Uridine <=> Uracil. Uridine + Orthophosphate <=> Uracil + alpha-D-Ribose 1-phosphate (R01876, EC 2.4.2.3). Catalysed by uridine phosphorylase: udp (G3341_02585).
  CMP => Cytidine. CMP + H2O <=> Cytidine + Orthophosphate (R00511, EC 3.1.3.5). Catalysed by 5'/3'-nucleotidase: surE; 5'-nucleotidase / UDP-sugar diphosphatase: G3341_05295.
  Cytidine => CMP. ATP + Cytidine <=> ADP + CMP (R00513, EC 2.7.1.48). Catalysed by uridine kinase: udk.
  CMP <=> CDP. ATP + CMP <=> ADP + CDP (R00512, EC 2.7.4.25). Catalysed by CMP/dCMP kinase: cmk (G3341_14160).
  Cytidine => CMP. GTP + Cytidine <=> GDP + CMP (R00517, EC 2.7.1.48). Catalysed by uridine kinase: udk.
  Cytidine => Uridine. Cytidine + H2O <=> Uridine + Ammonia (R01878, EC 3.5.4.5). Catalysed by cytidine deaminase: G3341_10610, cdd (G3341_14595).
  dUMP => dUDP. ATP + dUMP <=> ADP + dUDP (R02098, EC 2.7.4.9). Catalysed by dTMP kinase: G3341_08950.
  dUMP => Deoxyuridine. dUMP + H2O <=> Deoxyuridine + Orthophosphate (R02102, EC 3.1.3.5, 3.1.3.89). Catalysed by 5'/3'-nucleotidase: surE; 5'-deoxynucleotidase: yfbR; 5'-nucleotidase / UDP-sugar diphosphatase: G3341_05295.
  Deoxyuridine => dUMP. ATP + Deoxyuridine <=> ADP + dUMP (R02099, EC 2.7.1.21). Catalysed by thymidine kinase: G3341_09835.
  dCMP => Deoxycytidine. dCMP + H2O <=> Deoxycytidine + Orthophosphate (R01664, EC 3.1.3.5, 3.1.3.89). Catalysed by 5'/3'-nucleotidase: surE; 5'-deoxynucleotidase: yfbR; 5'-nucleotidase / UDP-sugar diphosphatase: G3341_05295.
  dCMP <=> dCDP. ATP + dCMP <=> ADP + dCDP (R01665, EC 2.7.4.25). Catalysed by CMP/dCMP kinase: cmk.
  Deoxycytidine => Deoxyuridine. Deoxycytidine + H2O <=> Deoxyuridine + Ammonia (R02485, EC 3.5.4.5). Catalysed by cytidine deaminase: G3341_10610, cdd.
  dCTP => dUTP. dCTP + H2O <=> dUTP + Ammonia (R02325, EC 3.5.4.13). Catalysed by dCTP deaminase: dcd (G3341_14555).
  dTMP => Thymidine. dTMP + H2O <=> Thymidine + Orthophosphate (R01569, EC 3.1.3.5, 3.1.3.89). Catalysed by 5'/3'-nucleotidase: surE; 5'-deoxynucleotidase: yfbR; 5'-nucleotidase / UDP-sugar diphosphatase: G3341_05295.
  Thymidine => dTMP. ATP + Thymidine <=> ADP + dTMP (R01567, EC 2.7.1.21). Catalysed by thymidine kinase: G3341_09835.
  dTMP => Thymine. dTMP + H2O <=> Thymine + 2-Deoxy-D-ribose 1-phosphate (R12956, EC 3.2.2.10). Catalysed by pyrimidine/purine-5'-nucleotide nucleosidase: G3341_15655.
  Thymidine <=> Thymine. Thymidine + Orthophosphate <=> Thymine + 2-Deoxy-D-ribose 1-phosphate (R01570, EC 2.4.2.4). Catalysed by thymidine phosphorylase: deoA (G3341_02980).
  dTTP => dTMP. dTTP + H2O <=> dTMP + Diphosphate (R11323, EC 3.6.1.9, 3.6.1.-). Catalysed by nucleoside triphosphate diphosphatase: mazG (G3341_05170); nucleoside triphosphate pyrophosphatase: G3341_16635.
  Inosine <=> IMP. ATP + Inosine <=> ADP + IMP (R01131, EC 2.7.1.73). Catalysed by inosine kinase: G3341_05280.
  Inosine => Hypoxanthine. Inosine + H2O <=> Hypoxanthine + D-Ribose (R01770, EC 3.2.2.2). Catalysed by inosine/uridine nucleosidase: G3341_02765.
  Adenosine <=> Adenine. Adenosine + Orthophosphate <=> Adenine + alpha-D-Ribose 1-phosphate (R01561, EC 2.4.2.1). Catalysed by purine-nucleoside phosphorylase: G3341_19330; purine-nucleoside phosphorylase: deoD; purine-nucleoside/S-methyl-5'-thioadenosine phosphorylase / adenosine deaminase: pgeF.
  Xanthine => Xanthosine 5'-phosphate. Xanthosine 5'-phosphate + Diphosphate <=> Xanthine + 5-Phospho-alpha-D-ribose 1-diphosphate (R02142, EC 2.4.2.22, 2.4.2.8). Catalysed by hypoxanthine phosphoribosyltransferase: hpt; xanthine phosphoribosyltransferase: gpt.
  Xanthosine 5'-phosphate => Xanthosine. Xanthosine 5'-phosphate + H2O <=> Xanthosine + Orthophosphate (R02719, EC 3.1.3.5). Catalysed by 5'/3'-nucleotidase: surE; 5'-nucleotidase / UDP-sugar diphosphatase: G3341_05295.
  Xanthosine <=> Xanthine. Xanthosine + Orthophosphate <=> Xanthine + alpha-D-Ribose 1-phosphate (R02297, EC 2.4.2.1). Catalysed by purine-nucleoside phosphorylase: G3341_19330; purine-nucleoside phosphorylase: deoD.
  ATP => AMP. ATP + H2O <=> AMP + Diphosphate (R00087, EC 3.6.1.9). Catalysed by nucleoside triphosphate diphosphatase: mazG.
  ATP => dATP. ATP + Formate <=> dATP + CO2 + H2O (R11634, EC 1.1.98.6). Catalysed by ribonucleoside-triphosphate reductase (formate): nrdD (G3341_17600).
  GTP => GMP. GTP + H2O <=> GMP + Diphosphate (R00426, EC 3.6.1.9). Catalysed by nucleoside triphosphate diphosphatase: mazG.
  GTP => dGTP. GTP + Formate <=> dGTP + CO2 + H2O (R11633, EC 1.1.98.6). Catalysed by ribonucleoside-triphosphate reductase (formate): nrdD.
  UTP => UMP. UTP + H2O <=> UMP + Diphosphate (R00662, EC 3.6.1.9, 3.6.1.-). Catalysed by nucleoside triphosphate diphosphatase: mazG; nucleoside triphosphate pyrophosphatase: G3341_16635.
  UTP => dUTP. UTP + Formate <=> dUTP + CO2 + H2O (R11635, EC 1.1.98.6). Catalysed by ribonucleoside-triphosphate reductase (formate): nrdD.
  CTP => CMP. CTP + H2O <=> CMP + Diphosphate (R00515, EC 3.6.1.9, 3.6.1.-). Catalysed by nucleoside triphosphate diphosphatase: mazG; nucleoside triphosphate pyrophosphatase: G3341_16635.
  CTP => dCTP. CTP + Formate <=> dCTP + CO2 + H2O (R11636, EC 1.1.98.6). Catalysed by ribonucleoside-triphosphate reductase (formate): nrdD.
  Guanosine <=> GMP. ATP + Guanosine <=> ADP + GMP (R01228, EC 2.7.1.73). Catalysed by inosine kinase: G3341_05280.
  XTP => Xanthosine 5'-phosphate. XTP + H2O <=> Xanthosine 5'-phosphate + Diphosphate (R02720, EC 3.6.1.66). Catalysed by XTP/dITP diphosphohydrolase: G3341_04160.
  dIDP <=> dITP. ATP + dIDP <=> ADP + dITP (R03530, EC 2.7.4.6). Catalysed by nucleoside-diphosphate kinase: ndk.
  dITP => 2'-Deoxyinosine 5'-phosphate. dITP + H2O <=> 2'-Deoxyinosine 5'-phosphate + Diphosphate (R03531, EC 3.6.1.66). Catalysed by XTP/dITP diphosphohydrolase: G3341_04160.
  2'-Deoxyinosine 5'-phosphate => Deoxyinosine. 2'-Deoxyinosine 5'-phosphate + H2O <=> Deoxyinosine + Orthophosphate (R12958, EC 3.1.3.5, 3.1.3.89). Catalysed by 5'/3'-nucleotidase: surE; 5'-deoxynucleotidase: yfbR; 5'-nucleotidase / UDP-sugar diphosphatase: G3341_05295.
  Deoxyinosine <=> Hypoxanthine. Deoxyinosine + Orthophosphate <=> Hypoxanthine + 2-Deoxy-D-ribose 1-phosphate (R02748, EC 2.4.2.1). Catalysed by purine-nucleoside phosphorylase: G3341_19330; purine-nucleoside phosphorylase: deoD.
  XTP => XDP. XTP + H2O <=> XDP + Orthophosphate (R12589, EC 3.6.1.73). Catalysed by inosine/xanthosine triphosphatase: yjjX (G3341_03070).
  ITP => IDP. ITP + H2O <=> IDP + Orthophosphate (R00719, EC 3.6.1.73). Catalysed by inosine/xanthosine triphosphatase: yjjX.
  IDP <=> ITP. ATP + IDP <=> ADP + ITP (R00722, EC 2.7.4.6). Catalysed by nucleoside-diphosphate kinase: ndk.
  dAMP <=> dADP. ATP + dAMP <=> ADP + dADP (R01547, EC 2.7.4.3). Catalysed by adenylate kinase: adk.
  dAMP => Deoxyadenosine. dAMP + H2O <=> Deoxyadenosine + Orthophosphate (R02088, EC 3.1.3.5, 3.1.3.89). Catalysed by 5'/3'-nucleotidase: surE; 5'-deoxynucleotidase: yfbR; 5'-nucleotidase / UDP-sugar diphosphatase: G3341_05295.
  Deoxyadenosine => Deoxyinosine. Deoxyadenosine + H2O <=> Deoxyinosine + Ammonia (R02556, EC 3.5.4.4). Catalysed by adenosine deaminase: add.
  Deoxyadenosine <=> Adenine. Deoxyadenosine + Orthophosphate <=> Adenine + 2-Deoxy-D-ribose 1-phosphate (R02557, EC 2.4.2.1). Catalysed by purine-nucleoside phosphorylase: G3341_19330; purine-nucleoside phosphorylase: deoD.

[Modules complete in this genome]
  Adenine ribonucleotide biosynthesis, IMP => ADP,ATP (M00049)
  Guanine ribonucleotide biosynthesis, IMP => GDP,GTP (M00050)
  Pyrimidine ribonucleotide biosynthesis, UMP => UDP/UTP,CDP/CTP (M00052)
  Deoxyribonucleotide biosynthesis, ADP/GDP/CDP/UDP => dATP/dGTP/dCTP/dUTP (M00053)
  Pyrimidine deoxyribonucleotide biosynthesis, UDP => dTTP (M00938)
